KBase model GCF_000816845.1: Peptidoglycan biosynthesis
Organism: Rhizobium gallicum bv. gallicum R602sp
7 reactions and 5 genes.
The model file names no subsystems; reactions are grouped by the subsystem or pathway that their identifiers have in BiGG, VMH, KEGG or MetaCyc, so a group may be only a fragment of its pathway.

1. Undecaprenyl-diphosphate phosphohydrolase (rxn03901_c0), EC 3.6.1.27
   H2O + Bactoprenyl diphosphate => Phosphate + 2 H+ + Undecaprenylphosphate  (cytosol)
   Genes: RGR602_RS01620
   KEGG R05627

2. UDPMurAc(oyl-L-Ala-D-gamma-Glu-L-Lys-D-Ala-D-Ala):undecaprenyl-phosphate phospho-N-acetylmuramoyl-pentapeptide-transferase (rxn03903_c0), EC 2.7.8.13
   Undecaprenylphosphate + UDPMurAc(oyl-L-Ala-D-gamma-Glu-L-Lys-D-Ala-D-Ala) <=> UMP + MurAc(oyl-L-Ala-D-gamma-Glu-L-Lys-D-Ala-D-Ala)-diphospho- undecaprenol  (cytosol)
   Genes: RGR602_RS12355
   KEGG R05629

3. UDP-N-acetylmuramoyl-L-alanyl-gamma-D-glutamyl-meso-2,6-diaminopimeloyl-D-alanyl-D-alanine:undecaprenyl-phosphate phospho-N-acetylmuramoyl-pentapeptide-transferase (rxn03904_c0), EC 2.7.8.13
   Undecaprenylphosphate + UDP-N-acetylmuramoyl-L-alanyl-D-glutamyl-6-carboxy-L-lysyl-D-alanyl- D-alanine <=> UMP + Undecaprenyl-diphospho-N-acetylmuramoyl-L-alanyl-D-glutamyl-meso-2-6-diaminopimeloyl-D-alanyl-D-alanine  (cytosol)
   Genes: RGR602_RS12355
   KEGG R05630

4. UDP-N-acetyl-D-glucosamine:undecaprenyl-diphospho-N-acetylmuramoyl-L-alanyl-gamma-D-glutamyl-meso-2,6-diaminopimeloyl-D-alanyl-D-alanine 4-beta-N-acetylglucosaminlytransferase (rxn03408_c0), EC 2.4.1.227
   UDP-N-acetylglucosamine + Undecaprenyl-diphospho-N-acetylmuramoyl-L-alanyl-D-glutamyl-meso-2-6-diaminopimeloyl-D-alanyl-D-alanine <=> UDP + Undecaprenyl-diphospho-N-acetylmuramoyl--N-acetylglucosamine-L-ala-D-glu-meso-2-6-diaminopimeloyl-D-ala-D-ala  (cytosol)
   Genes: RGR602_RS12340
   KEGG R05032

5. Undecaprenyl-diphospho-N-acetylmuramoyl-(N-acetylglucosamine)- (rxn03409_c0), EC 6.3.1.2
   ATP + NH3 + Undecaprenyl-diphospho-N-acetylmuramoyl--N-acetylglucosamine-L-ala-D-glu-meso-2-6-diaminopimeloyl-D-ala-D-ala => ADP + Phosphate + H+ + Undecaprenyl-diphospho-N-acetylmuramoyl-(N-acetylglucosamine)-L-alanyl-D-glutaminyl-meso-2,6-diaminopimeloyl-D-alanyl-D-alanine  (cytosol)
   Genes: RGR602_RS09345 and RGR602_RS32205

6. UDP-N-acetyl-D-glucosamine:N-acetyl-alpha-D-muramyl(oyl-L-Ala-gamma-D-Glu-L-Lys-D-Ala-D-Ala)-diphosphoundecaprenol 4-beta-N-acetylglucosaminlytransferase (rxn03933_c0), EC 2.4.1.227
   UDP-N-acetylglucosamine + MurAc(oyl-L-Ala-D-gamma-Glu-L-Lys-D-Ala-D-Ala)-diphospho- undecaprenol <=> UDP + Undecaprenyl-diphospho-N-acetylmuramoyl-(N-acetylglucosamine)-L-alanyl-gamma-D-glutamyl-L-lysyl-D-alanyl-D-alanine  (cytosol)
   Genes: RGR602_RS12340
   KEGG R05662

7. Undecaprenyl-diphospho-N-acetylmuramoyl-(N-acetylglucosamine)-L-alanyl-gamma-D-glutamyl-L-lysyl-D-alanyl-D-alanine:ammonia ligase (ADP-forming) (rxn03407_c0), EC 6.3.5.-
   ATP + NH3 + Undecaprenyl-diphospho-N-acetylmuramoyl-(N-acetylglucosamine)-L-alanyl-gamma-D-glutamyl-L-lysyl-D-alanyl-D-alanine => ADP + Phosphate + H+ + Undecaprenyl-diphospho-N-acetylmuramoyl-(N-acetylglucosamine)-L-alanyl-D-isoglutaminyl-L-lysyl-D-alanyl-D-alanine  (cytosol)
   Genes: RGR602_RS09345 and RGR602_RS32205
   KEGG R05030